One subsystem of Lreu_from_iNF517 (Lactobacillus_reuteri_MM41A_GEM), a genome-scale metabolic model of GEM for L.reuteri by templateiNF517: 3 reactions and 3 genes.
The model file names no subsystems; reactions are grouped by the subsystem or pathway that their identifiers have in BiGG, VMH, KEGG or MetaCyc, so a group may be only a fragment of its pathway.

reaction | equation | compartment | EC | gene rule | PMID
UDP N acetylmuramoyl L alanyl D glutamyl L lysyl D alanyl D alanine synthetase alpha glutamate | D-Alanyl-D-alanine + ATP + UDP-N-acetylmuramoyl-L-alanyl-D-glutamyl-L-lysine => ADP + Phosphate + UDP-N-acetylmuramoyl-L-alanyl-D-glutamyl-L-lysyl-D-alanyl-D-alanine | cytosol | 6.3.2.10, 6.3.2.4 | MBLCLPDI_00261 | -
Phospho N acetylmuramoyl pentapeptide transferase alpha glutamate | UDP-N-acetylmuramoyl-L-alanyl-D-glutamyl-L-lysyl-D-alanyl-D-alanine + Undecaprenyl phosphate => Undecaprenyl-diphospho-N-acetylmuramoyl-L-alanyl-D-glutamyl-L-lysyl-D-alanyl-D-alanine + UMP | cytosol | 2.7.8.13 | MBLCLPDI_00670 | -
UDP N acetylglucosamine N acetylmuramyl pentapeptide pyrophosphoryl undecaprenol N acetylglucosamine transferase | Undecaprenyl-diphospho-N-acetylmuramoyl-L-alanyl-D-glutamyl-L-lysyl-D-alanyl-D-alanine + UDP-N-acetyl-D-glucosamine => H+ + Undecaprenyl-diphospho-N-acetylmuramoyl-(N-acetylglucosamine)-L-alanyl-D-glutamyl-L-lysyl-D-alanyl-D-alanine + UDP | cytosol | 2.4.1.227 | MBLCLPDI_00672 | -

Genes: MBLCLPDI_00670, MBLCLPDI_00672, MBLCLPDI_00261

Subsystem: Peptidoglycan Metabolism